Amino Acid Metabolism in an organism or community that the file does not name
Subsystem of bin_50_metaspades (gzampieri/coco_paper), a genome-scale metabolic model of an organism or community that the file does not name. It holds 10 reactions and 7 genes.
The model file names no subsystems; reactions are grouped by the subsystem or pathway that their identifiers have in BiGG, VMH, KEGG or MetaCyc, so a group may be only a fragment of its pathway.

1. L-alanine dehydrogenase (ALAD_L), EC 1.4.1.1
   L-Alanine + H2O + NAD+ => H+ + NADH + Ammonium + Pyruvate  (cytosol)
   Genes: bin_50_metaspades__75_13

2. Citramalate synthase (CITMS)
   Acetyl-CoA + H2O + Pyruvate => CoA + H+ + Citramalate  (cytosol)

3. Citramalate dehydratase (CITCIa)
   Citramalate <=> H2O + Citraconate  (cytosol)

4. 3-methylmalate hydratase (CITCIb), EC 4.2.1.35
   H2O + Citraconate <=> D-erythro-3-Methylmalate  (cytosol)

5. 3-methylmalate dehydrogenase (3MMD), EC 1.1.1
   NAD+ + D-erythro-3-Methylmalate => H+ + NADH + 2-methyl-3-oxosuccinate  (cytosol)
   Genes: bin_50_metaspades__32_4

6. 2-methyl-3-oxosuccinate decarboxylation (MOSDC), EC 4.1.1.3
   H+ + 2-methyl-3-oxosuccinate => 2-Oxobutanoate + CO2  (cytosol)
   Genes: none (spontaneous)

7. Phenylacetate-CoA ligase (hydroxyphenylacetate) (PACCOAL2), EC 6.2.1.-
   ATP + CoA + 4-Hydroxyphenylacetate => AMP + Diphosphate + 4 Hydroxyphenylacetyl CoA C29H42N7O18P3S  (cytosol)
   Genes: bin_50_metaspades__48_16

8. Phenylacetate-CoA ligase (indoleacetate) (PACCOAL3)
   ATP + CoA + Indole 3 acetate => AMP + Diphosphate + S-2-(indol-3-yl)acetyl-CoA  (cytosol)
   Genes: bin_50_metaspades__48_16

9. Pyridoxal-5-phosphate synthase (PLPS)
   Glyceraldehyde 3-phosphate + L-Glutamine + Alpha-D-Ribose 5-phosphate => L-Glutamate + H+ + 3 H2O + Phosphate + Pyridoxal 5'-phosphate  (cytosol)
   Genes: bin_50_metaspades__16_37 or (bin_50_metaspades__16_37 and bin_50_metaspades__16_38)

10. Ornithine transacetylase (ORNTAC), EC 2.3.1.35
   N2-Acetyl-L-ornithine + L-Glutamate <=> N-Acetyl-L-glutamate + Ornithine  (cytosol)
   Genes: bin_50_metaspades__41_2 or bin_50_metaspades__74_3